Folate biosynthesis in an organism or community that the file does not name
Subsystem of bin_7_metaspades (gzampieri/coco_paper), a genome-scale metabolic model of an organism or community that the file does not name. It holds 3 reactions and 3 genes.
The model file names no subsystems; reactions are grouped by the subsystem or pathway that their identifiers have in BiGG, VMH, KEGG or MetaCyc, so a group may be only a fragment of its pathway.

reaction | equation | compartment | EC | gene rule | PMID
Dihydroneopterin aldolase | Dihydroneopterin => Glycolaldehyde + 2 Amino 4 hydroxy 6 hydroxymethyl 7 8 dihydropteridine | cytosol | - | bin_7_metaspades__7_42 or bin_7_metaspades__7_43 | -
Dihydropteroate synthase | 4-Aminobenzoate + 2 Amino 4 hydroxy 6 hydroxymethyl 7 8 dihydropteridine => Dihydropteroate + H2O | cytosol | - | bin_7_metaspades__7_41 | -
PABB | Chorismate + Ammonium => 4-amino-4-deoxychorismate + H2O | cytosol | 2.6.1.85 | - | -